Model Exported from COBRA Toolbox (emilpaulitz/PCM): MetaCyc:tetrapyrrole biosynthesis I (from glutamate)
Organism: an organism or community that the file does not name
6 reactions and 5 genes.

- S-4-Amino-5-oxopentanoate + 12.1825 prot_G00845 -> 5-Aminolevulinate in the chloroplast. (S)-4-Amino-5-oxopentanoate 4,5-aminomutase (EC 5.4.3.8), encoded by ATTaz_0_3G44370. Rhea 14265, 14266; KEGG R02272; MetaNetX MNXR99850.
- 2 5-Aminolevulinate + 0.673102 prot_G00317 -> 2 H2O, water + H+, proton + Porphobilinogen in the chloroplast. porphobilinogen synthase (EC 4.2.1.24), encoded by ATTaz_0_1G61390. Rhea 24064, 24065; KEGG R00036; MetaNetX MNXR103095.
- H2O, water + 4 Porphobilinogen + 37.9278 prot_G01506 -> Hydroxymethylbilane + 4 Ammonia in the chloroplast. uroporphyrinogen I synthetase d0 (EC 2.5.1.61), encoded by ATTaz_0_5G17020. Rhea 13185, 13186; KEGG R00084; MetaNetX MNXR100658.
- Hydroxymethylbilane + 0.00887047 prot_G00579 -> H2O, water + Uroporphyrinogen_III in the chloroplast. URO-synthase_d0 (EC 4.2.1.75), encoded by ATTaz_0_2G25850. Rhea 18965, 18966; KEGG R03165; MetaNetX MNXR105139.
- H2O, water + Uroporphyrinogen_III + 0.00887047 prot_G00579 -> Hydroxymethylbilane in the chloroplast. URO-synthase_d0 (reversible) (EC 4.2.1.75), encoded by ATTaz_0_2G25850. Rhea 18965, 18966; KEGG R03165; MetaNetX MNXR105139.
- S-4-Amino-5-oxopentanoate + 12.217 prot_G01394 -> 5-Aminolevulinate in the chloroplast. (S)-4-Amino-5-oxopentanoate 4,5-aminomutase (EC 5.4.3.8), encoded by ATTaz_0_5G61890. Rhea 14265, 14266; KEGG R02272; MetaNetX MNXR99850.